Clostridium difficile 630 (csbl/Jenior_CdifficileGENRE_2021): genome-scale metabolic model of Clostridioides difficile 630
File model.sbml in the GitHub repository csbl/Jenior_CdifficileGENRE_2021.

The model has 311 reactions, 313 metabolites and 225 genes. Metabolites by compartment: cytosol 257, extracellular 55, periplasm 1.
The model file names no subsystems; reactions are grouped by the subsystem or pathway that their identifiers have in BiGG, VMH, KEGG or MetaCyc, so a group may be only a fragment of its pathway.

Subsystems (reactions, genes):
- Exchange and demand reactions: 56, 0
- Transport: 48, 53
- Reactions with no subsystem: 46, 15
- Aminoacyl-tRNA biosynthesis: 20, 23
- Purine metabolism: 14, 10
- Pyrimidine metabolism: 12, 13
- Terpenoid backbone biosynthesis: 9, 8
- Peptidoglycan biosynthesis: 7, 6
- Amino sugar and nucleotide sugar metabolism: 7, 5
- Phenylalanine, tyrosine and tryptophan biosynthesis: 7, 8
- Pentose phosphate pathway: 7, 12
- Pantothenate and CoA biosynthesis: 6, 5
- Transport, extracellular: 6, 0
- Glycine, serine and threonine metabolism: 5, 9
- Thiamine metabolism: 4, 3
- Alanine, aspartate and glutamate metabolism: 4, 13
- Nicotinate and nicotinamide metabolism: 4, 5
- Butanoate metabolism: 4, 4
- Glycolysis / Gluconeogenesis: 3, 4
- Carbon fixation in photosynthetic organisms: 3, 7
- Lysine biosynthesis: 3, 0
- Taurine and hypotaurine metabolism: 2, 2
- Phenylalanine metabolism: 2, 3
- Riboflavin metabolism: 2, 1
- Glycerophospholipid metabolism: 2, 1
- One carbon pool by folate: 2, 2
- Folate biosynthesis: 2, 3
- D-Glutamine and D-glutamate metabolism: 2, 1
- Propanoate metabolism: 1, 1
- (aminomethyl)phosphonate degradation: 1, 1
- Pentose and glucuronate interconversions: 1, 2
- Starch and sucrose metabolism: 1, 1
- Glyoxylate and dicarboxylate metabolism: 1, 2
- Fructose and mannose metabolism: 1, 1
- Glycerolipid metabolism: 1, 4
- Pyruvate metabolism: 1, 6
- Arginine and proline metabolism: 1, 1
- NAD de novo biosynthesis IV (anaerobic): 1, 1
- Valine, leucine and isoleucine degradation: 1, 1
- L-isoleucine degradation I: 1, 0
- Tyrosine metabolism: 1, 0
- trehalose biosynthesis I: 1, 0
- L-lysine biosynthesis I: 1, 0
- vancomycin resistance I: 1, 4
- poly(ribitol phosphate) wall teichoic acid biosynthesis I (B. subtilis): 1, 0
- Toluene degradation: 1, 0
- enterobacterial common antigen biosynthesis: 1, 1
- ATP biosynthesis: 1, 7
- D-Arginine and D-ornithine metabolism: 1, 1
- L-arginine degradation (Stickland reaction): 1, 2

Biomass reaction Biomass Reaction: 0.2 Cell Wall polymer + 0.2 Cofactor Pool + 20 H2O + 20 ATP + 0.05 Lipid + 0.4 Protein biosynthesis + 0.05 DNA replication + 0.15 RNA transcription => 20 ADP + 20 Phosphate + Biomass